SRR9220115.asm1 (Gibbons-Lab/2021_microbiome_course_data): Starch and sucrose metabolism
Organism: an organism or community that the file does not name
14 reactions and 14 genes.
The model file names no subsystems; reactions are grouped by the subsystem or pathway that their identifiers have in BiGG, VMH, KEGG or MetaCyc, so a group may be only a fragment of its pathway.

1. 6PHBG_2
   Cellobiose 6 phosphate C12H21O14P + H2O => D-Glucose 6-phosphate + D-Glucose + 2 H+  (cytosol)
   Genes: k141_34_55 or k141_63_43

2. Beta-fructofuranosidase
   H2O + Alpha,alpha'-Trehalose 6-phosphate <=> D-Fructose + D-Glucose 6-phosphate  (cytosol)
   Genes: k141_245_39
   MetaNetX MNXR99591

3. Maltose 6  phosphate glucosidase, EC 3.2.1.122
   H2O + Maltose 6'-phosphate <=> D-Glucose 6-phosphate + D-Glucose  (cytosol)
   Genes: k141_245_39 or k141_34_55
   Rhea 20421, 20422; KEGG R00838, R06115; MetaNetX MNXR101336

4. Beta-glucosidase, EC 3.2.1.21, 3.2.1.74
   Cellobiose + H2O <=> 2 D-Glucose  (cytosol)
   Genes: k141_87_17 or k141_90_24
   KEGG R00306, R06104; MetaNetX MNXR96241

5. Glycogen synthase  ADPGlc   4 units
   4 ADPglucose => 4 ADP + Glycogen 4 units linear glucan + 4 H+  (cytosol)
   Genes: k141_150_88

6. 1 4 alpha glucan branching enzyme  glyg4n   bglyg4n
   Glycogen 4 units linear glucan => Branching glycogen 4 units  (cytosol)
   Genes: k141_150_91

7. Glycogen phosphorylase  4 units
   Branching glycogen 4 units + 4 Phosphate => 4 D-Glucose 1-phosphate  (cytosol)
   Genes: k141_150_87

8. Glycogen debranching enzyme  bglyg4n   glyg4n
   Branching glycogen 4 units => Glycogen 4 units linear glucan  (cytosol)
   Genes: k141_150_90

9. Glycogen phosphorylase  4 units
   Glycogen 4 units linear glucan + 4 Phosphate => 4 D-Glucose 1-phosphate  (cytosol)
   Genes: k141_150_87

10. Isoamylase
   Branching glycogen 4 units + H2O => Maltotetraose  (cytosol)
   Genes: k141_150_90

11. Alpha glucosidase, EC 3.2.1.20
   H2O + Maltose => 2 D-Glucose  (cytosol)
   Genes: k141_213_12 or k141_256_34
   KEGG R00028; MetaNetX MNXR101350

12. Maltose phosphorylase, EC 2.4.1.8
   Maltose + Phosphate => Beta D Glucose 1 phosphate + D-Glucose  (cytosol)
   Genes: k141_283_62
   Rhea 21116, 21117; KEGG R01555, R06040; MetaNetX MNXR101717

13. PGMT_2
   Beta D Glucose 1 phosphate => D-Glucose 6-phosphate  (cytosol)
   Genes: k141_283_63

14. MNXR86162
   Maltose + Phosphate => H2O + Maltose 6'-phosphate  (cytosol)
   Genes: k141_107_39

Genes: k141_34_55, k141_63_43, k141_87_17, k141_90_24, k141_245_39, k141_150_91, k141_150_87, k141_150_88, k141_150_90, k141_213_12, k141_256_34, k141_283_62, k141_107_39, k141_283_63